Glycine, serine and threonine metabolism in Limosilactobacillus oris
Subsystem of Lactobacillus oris strain J-1 (Tjmoutinho/Lactobacillus), a genome-scale metabolic model of Limosilactobacillus oris. It holds 21 reactions and 48 genes.
The model file names no subsystems; reactions are grouped by the subsystem or pathway that their identifiers have in BiGG, VMH, KEGG or MetaCyc, so a group may be only a fragment of its pathway.

- ATP + L-Aspartate <-> ADP + 4-Phospho-L-aspartate in the cytosol. ATP:L-aspartate 4-phosphotransferase (EC 2.7.2.4), encoded by (1632_._6_._peg_._3026 or 1632_._6_._peg_._729) or 1632_._6_._peg_._1113.
- NADPH + H+ + 4-Phospho-L-aspartate -> NADP + Phosphate + L-Aspartate4-semialdehyde in the cytosol. L-Aspartate-4-semialdehyde:NADP+ oxidoreductase (phosphorylating) (EC 1.2.1.11), encoded by (1632_._6_._peg_._3019 or 1632_._6_._peg_._3193) or (1632_._6_._peg_._3019 or 1632_._6_._peg_._3193).
- NAD + L-Homoserine <-> NADH + H+ + L-Aspartate4-semialdehyde in the cytosol. L-Homoserine:NAD+ oxidoreductase (EC 1.1.1.3), encoded by (1632_._6_._peg_._2710 or 1632_._6_._peg_._3052) or (1632_._6_._peg_._2710 or 1632_._6_._peg_._3052).
- NADP + L-Homoserine <-> NADPH + H+ + L-Aspartate4-semialdehyde in the cytosol. L-Homoserine:NADP+ oxidoreductase (EC 1.1.1.3), encoded by (1632_._6_._peg_._2710 or 1632_._6_._peg_._3052) or (1632_._6_._peg_._2710 or 1632_._6_._peg_._3052).
- ATP + Glycerate <-> ADP + H+ + 3-Phosphoglycerate in the cytosol. ATP:(R)-glycerate 3-phosphotransferase (EC 2.7.1.31), encoded by (1632_._6_._peg_._1413 or 1632_._6_._peg_._3223) or (1632_._6_._peg_._2947 or 1632_._6_._peg_._3142).
- NAD + 3-Phosphoglycerate <-> NADH + H+ + 3-Phosphonooxypyruvate in the cytosol. 3-Phospho-D-glycerate:NAD+ 2-oxidoreductase (EC 1.1.1.95), encoded by 1632_._6_._peg_._1980 or 1632_._6_._peg_._2000 or 1632_._6_._peg_._2988 or 1632_._6_._peg_._3104 or 1632_._6_._peg_._3196.
- 2-Oxoglutarate + phosphoserine <-> L-Glutamate + 3-Phosphonooxypyruvate in the cytosol. 3-Phosphoserine:2-oxoglutarate aminotransferase (EC 2.6.1.52), encoded by 1632_._6_._peg_._3105.
- NADP + Glycerate <-> NADPH + H+ + Hydroxypyruvate in the cytosol. D-Glycerate:NADP+ 2-oxidoreductase (EC 1.1.1.79, 1.1.1.81), encoded by 1632_._6_._peg_._1745 or 1632_._6_._peg_._1745.
- NAD + Glycerate <-> NADH + H+ + Hydroxypyruvate in the cytosol. D-Glycerate:NAD+ 2-oxidoreductase (EC 1.1.1.26, 1.1.1.29, 1.1.1.81), encoded by 1632_._6_._peg_._1745 or 1632_._6_._peg_._1745 or 1632_._6_._peg_._1745.
- ATP + L-Homoserine <-> ADP + H+ + O-Phospho-L-homoserine in the cytosol. ATP:L-homoserine O-phosphotransferase (EC 2.7.1.39), encoded by 1632_._6_._peg_._2709.
- H2O + O-Phospho-L-homoserine -> Phosphate + L-Threonine in the cytosol. O-phospho-L-homoserine phosphate-lyase (adding water;L-threonine-forming) (EC 4.2.3.1, 4.2.99.2), encoded by 1632_._6_._peg_._2711.
- L-Threonine -> NH3 + 2-Oxobutyrate in the cytosol. L-threonine ammonia-lyase (2-oxobutanoate-forming) (EC 4.3.1.19), encoded by 1632_._6_._peg_._3310.
- Glycine + L-Arginine <-> Ornithine + Glycocyamine in the cytosol. L-Arginine:glycine amidinotransferase (EC 2.1.4.1), encoded by 1632_._6_._peg_._2049 or 1632_._6_._peg_._3219.
- NADP + Choline <-> NADPH + H+ + Betaine aldehyde in the cytosol. rxn12191 (EC 1.1.1.-, 1.1.1.1), encoded by 1632_._6_._peg_._1019 or 1632_._6_._peg_._1623 or 1632_._6_._peg_._1734 or 1632_._6_._peg_._2232 or 1632_._6_._peg_._2233 or 1632_._6_._peg_._2289 or 1632_._6_._peg_._269 or 1632_._6_._peg_._2912 or 1632_._6_._peg_._2929 or 1632_._6_._peg_._2930 or 1632_._6_._peg_._3053 or 1632_._6_._peg_._471 or 1632_._6_._peg_._711 or 1632_._6_._peg_._935 or 1632_._6_._peg_._978.
- NAD + Choline <-> NADH + H+ + Betaine aldehyde in the cytosol. choline dehydrogenase (EC 1.1.1.1), encoded by 1632_._6_._peg_._1019 or 1632_._6_._peg_._1623 or 1632_._6_._peg_._1734 or 1632_._6_._peg_._2232 or 1632_._6_._peg_._2233 or 1632_._6_._peg_._2289 or 1632_._6_._peg_._269 or 1632_._6_._peg_._2912 or 1632_._6_._peg_._2929 or 1632_._6_._peg_._2930 or 1632_._6_._peg_._3053 or 1632_._6_._peg_._471 or 1632_._6_._peg_._711 or 1632_._6_._peg_._935 or 1632_._6_._peg_._978.
- H2O + Cystathionine -> NH3 + L-Cysteine + 2-Oxobutyrate in the cytosol. L-cystathionine cysteine-lyase (deaminating; 2-oxobutanoate-forming) (EC 4.4.1.1), encoded by 1632_._6_._peg_._2902.
- L-Serine + H+ + H2S <-> H2O + L-Cysteine in the cytosol. L-serine hydro-lyase (adding hydrogen sulfide, L-cysteine-forming) (EC 4.2.1.22), encoded by 1632_._6_._peg_._2901.
- D-Serine -> NH3 + Pyruvate in the cytosol. D-serine ammonia-lyase (EC 4.3.1.18), encoded by 1632_._6_._peg_._1856.
- L-Serine -> NH3 + Pyruvate in the cytosol. L-serine ammonia-lyase (EC 4.2.1.13, 4.3.1.17, 4.3.1.19), encoded by (1632_._6_._peg_._1135 or 1632_._6_._peg_._606) and (1632_._6_._peg_._1136 or 1632_._6_._peg_._607).
- H2O + Glycine + 5-10-Methylenetetrahydrofolate <-> L-Serine + Tetrahydrofolate in the cytosol. 5,10-Methylenetetrahydrofolate:glycine hydroxymethyltransferase (EC 2.1.2.1), encoded by 1632_._6_._peg_._1450.
- Tetrahydrofolate + S-Aminomethyldihydrolipoylprotein -> NH3 + 5-10-Methylenetetrahydrofolate + Dihydrolipolprotein in the cytosol. S-aminomethyldihydrolipoylprotein:(6S)-tetrahydrofolate aminomethyltransferase (ammonia-forming) (EC 2.1.2.10), encoded by 1632_._6_._peg_._1786 or 1632_._6_._peg_._345.

Genes: 1632_._6_._peg_._1135, 1632_._6_._peg_._606, 1632_._6_._peg_._1136, 1632_._6_._peg_._607, 1632_._6_._peg_._3026, 1632_._6_._peg_._729, 1632_._6_._peg_._1113, 1632_._6_._peg_._1413, 1632_._6_._peg_._3223, 1632_._6_._peg_._2947, 1632_._6_._peg_._3142, 1632_._6_._peg_._1450, 1632_._6_._peg_._2710, 1632_._6_._peg_._3052, 1632_._6_._peg_._3019, 1632_._6_._peg_._3193, 1632_._6_._peg_._3310, 1632_._6_._peg_._1745, 1632_._6_._peg_._2709, 1632_._6_._peg_._2049, 1632_._6_._peg_._3219, 1632_._6_._peg_._1019, 1632_._6_._peg_._1623, 1632_._6_._peg_._1734, 1632_._6_._peg_._2232, 1632_._6_._peg_._2233, 1632_._6_._peg_._2289, 1632_._6_._peg_._269, 1632_._6_._peg_._2912, 1632_._6_._peg_._2929, 1632_._6_._peg_._2930, 1632_._6_._peg_._3053, 1632_._6_._peg_._471, 1632_._6_._peg_._711, 1632_._6_._peg_._935, 1632_._6_._peg_._978, 1632_._6_._peg_._2711, 1632_._6_._peg_._2901, 1632_._6_._peg_._1980, 1632_._6_._peg_._2000, 1632_._6_._peg_._2988, 1632_._6_._peg_._3104, 1632_._6_._peg_._3196, 1632_._6_._peg_._1786, 1632_._6_._peg_._345, 1632_._6_._peg_._2902, 1632_._6_._peg_._1856, 1632_._6_._peg_._3105